# RNA degradation - Streptococcus parasanguinis FW213
KEGG pathway scf03018
Organism: Streptococcus parasanguinis FW213 (Prokaryotes > Bacteria > Bacilli > Streptococcus)
The steps and any description are KEGG's general ones. This genome's genes are matched to them by orthology.
Class: Genetic Information Processing > Folding, sorting and degradation

Genes
- Spaf_1415: phosphopyruvate hydratase [K01689; EC 4.2.1.11]
- pnpT (Spaf_0431): polyribonucleotide nucleotidyltransferase [K00962; EC 2.7.7.8]
- Spaf_1499: ribonuclease R [K12573; EC 3.1.13.1]
- deaD (Spaf_0698): ATP-dependent RNA helicase [K05592; EC 5.6.2.7]
- Spaf_0222: Metal dependent phosphohydrolase [K18682; EC 3.1.-.-]
- Spaf_1890: metallo-beta-lactamase superfamily hydrolase [K12574; EC 3.1.-.-]
- Spaf_1938: metallo-beta-lactamase family protein [K12574; EC 3.1.-.-]
- Spaf_0782: 6-phosphofructokinase [K00850; EC 2.7.1.11]
- dnaK (Spaf_0467): chaperone protein DnaK [K04043]
- groEL (Spaf_0316): chaperonin GroEL [K04077; EC 5.6.1.7]
